A KEGG organism pathway
Organism: Oceanimonas sp. AH20CE76 (Prokaryotes > Bacteria > other Gammaproteobacteria > Oceanimonas)
The steps and any description are KEGG's general ones. This genome's genes are matched to them by orthology.
Only part of this genome's gene assignments is listed here.

## Reaction sequence 1
1. Pyruvate + Thiamin diphosphate => 2-(alpha-Hydroxyethyl)thiamine diphosphate. Pyruvate + Thiamin diphosphate <=> 2-(alpha-Hydroxyethyl)thiamine diphosphate + CO2 (R00014, EC 1.2.4.1). Catalysed by pyruvate dehydrogenase E1 component: aceE (N2M06_03250).
2. 2-(alpha-Hydroxyethyl)thiamine diphosphate + Enzyme N6-(lipoyl)lysine <=> [Dihydrolipoyllysine-residue acetyltransferase] S-acetyldihydrolipoyllysine + Thiamin diphosphate (R03270, EC 1.2.4.1). Catalysed by pyruvate dehydrogenase E1 component: aceE.
3. [Dihydrolipoyllysine-residue acetyltransferase] S-acetyldihydrolipoyllysine => Acetyl-CoA + Enzyme N6-(dihydrolipoyl)lysine. Acetyl-CoA + Enzyme N6-(dihydrolipoyl)lysine <=> CoA + [Dihydrolipoyllysine-residue acetyltransferase] S-acetyldihydrolipoyllysine (R02569, EC 2.3.1.12). Catalysed by pyruvate dehydrogenase E2 component (dihydrolipoyllysine-residue acetyltransferase): aceF (N2M06_03255).
* Alternative to steps 1-3: Pyruvate => Acetyl-CoA. Pyruvate + CoA + NAD+ <=> Acetyl-CoA + CO2 + NADH + H+ (R00209, EC 1.2.1.104). Catalysed by pyruvate dehydrogenase E1 component: aceE; dihydrolipoyl dehydrogenase: lpdA (N2M06_03260); pyruvate dehydrogenase E2 component (dihydrolipoyllysine-residue acetyltransferase): aceF.
4. Enzyme N6-(dihydrolipoyl)lysine <=> Enzyme N6-(lipoyl)lysine. Enzyme N6-(dihydrolipoyl)lysine + NAD+ <=> Enzyme N6-(lipoyl)lysine + NADH + H+ (R07618, EC 1.8.1.4). Catalysed by dihydrolipoyl dehydrogenase: lpdA.

## Reaction sequence 2 (genes listed for only part of it)
1. Octanoyl-[acp] => [Lipoyl-carrier protein E2]-N6-octanoyl-L-lysine. Reaction R12427.
2. [Lipoyl-carrier protein E2]-N6-octanoyl-L-lysine => Enzyme N6-(dihydrolipoyl)lysine. [Lipoyl-carrier protein E2]-N6-octanoyl-L-lysine + [Fe-S] cluster scaffold protein carrying a [4Fe-4S]2+ cluster + 2 S-Adenosyl-L-methionine + 2 Reduced [2Fe-2S] ferredoxin + 8 H+ <=> Enzyme N6-(dihydrolipoyl)lysine + [Fe-S] cluster scaffold protein + 2 Hydrogen sulfide + 4 Fe2+ + 2 L-Methionine + 2 5'-Deoxyadenosine + 2 Oxidized [2Fe-2S] ferredoxin (R12423, EC 2.8.1.8). Catalysed by lipoyl synthase: lipA (N2M06_11715).
3. From the substrate of step 1: Octanoyl-[acp] => [Glycine cleavage system H]-N6-octanoyl-L-lysine. Reaction R12428.
4. [Glycine cleavage system H]-N6-octanoyl-L-lysine => Dihydrolipoylprotein. [Glycine cleavage system H]-N6-octanoyl-L-lysine + [Fe-S] cluster scaffold protein carrying a [4Fe-4S]2+ cluster + 2 S-Adenosyl-L-methionine + 2 Reduced [2Fe-2S] ferredoxin + 8 H+ <=> Dihydrolipoylprotein + [Fe-S] cluster scaffold protein + 2 Hydrogen sulfide + 4 Fe2+ + 2 L-Methionine + 2 5'-Deoxyadenosine + 2 Oxidized [2Fe-2S] ferredoxin (R12424, EC 2.8.1.8). Catalysed by lipoyl synthase: lipA.

## Reaction sequence 3 (genes listed for only part of it)
1. Glycine + Lipoylprotein => [Protein]-S8-aminomethyldihydrolipoyllysine + CO2. Reaction R03425.
2. [Protein]-S8-aminomethyldihydrolipoyllysine + Tetrahydrofolate <=> Dihydrolipoylprotein + 5,10-Methylenetetrahydrofolate + Ammonia (R04125, EC 2.1.2.10). Catalysed by glycine cleavage system T protein (aminomethyltransferase): gcvT (N2M06_10355).
3. Dihydrolipoylprotein <=> Lipoylprotein. Dihydrolipoylprotein + NAD+ <=> Lipoylprotein + NADH + H+ (R03815, EC 1.8.1.4). Catalysed by dihydrolipoyl dehydrogenase: lpdA.
4. From the substrate of step 2: Glycine + Tetrahydrofolate => Ammonia + 5,10-Methylenetetrahydrofolate. Glycine + Tetrahydrofolate + NAD+ <=> 5,10-Methylenetetrahydrofolate + Ammonia + CO2 + NADH + H+ (R01221, EC 1.4.1.27). Catalysed by dihydrolipoyl dehydrogenase: lpdA; glycine cleavage system T protein (aminomethyltransferase): gcvT; glycine cleavage system H protein: gcvH (N2M06_10350).

## Further reactions
* 2-Oxoglutarate + Thiamin diphosphate => 3-Carboxy-1-hydroxypropyl-ThPP. 2-Oxoglutarate + Thiamin diphosphate <=> 3-Carboxy-1-hydroxypropyl-ThPP + CO2 (R00621, EC 1.2.4.2). Catalysed by 2-oxoglutarate dehydrogenase E1 component: sucA (N2M06_08990).
* 3-Carboxy-1-hydroxypropyl-ThPP + Enzyme N6-(lipoyl)lysine <=> [Dihydrolipoyllysine-residue succinyltransferase] S-succinyldihydrolipoyllysine + Thiamin diphosphate (R03316, EC 1.2.4.2). Catalysed by 2-oxoglutarate dehydrogenase E1 component: sucA.
* [Dihydrolipoyllysine-residue succinyltransferase] S-glutaryldihydrolipoyllysine => Enzyme N6-(dihydrolipoyl)lysine + Glutaryl-CoA. Glutaryl-CoA + Enzyme N6-(dihydrolipoyl)lysine <=> CoA + [Dihydrolipoyllysine-residue succinyltransferase] S-glutaryldihydrolipoyllysine (R02571, EC 2.3.1.61). Catalysed by 2-oxoglutarate dehydrogenase E2 component (dihydrolipoamide succinyltransferase): odhB (N2M06_08985).
* [Dihydrolipoyllysine-residue succinyltransferase] S-succinyldihydrolipoyllysine => Succinyl-CoA + Enzyme N6-(dihydrolipoyl)lysine. Succinyl-CoA + Enzyme N6-(dihydrolipoyl)lysine <=> CoA + [Dihydrolipoyllysine-residue succinyltransferase] S-succinyldihydrolipoyllysine (R02570, EC 2.3.1.61). Catalysed by 2-oxoglutarate dehydrogenase E2 component (dihydrolipoamide succinyltransferase): odhB.

The pathway described above: Lipoic acid metabolism - Oceanimonas sp. AH20CE76
KEGG pathway ocj00785
Class: Metabolism > Metabolism of cofactors and vitamins

## Modules complete in this genome
* Pyruvate oxidation, pyruvate => acetyl-CoA (M00307)
* Lipoic acid biosynthesis, plants and bacteria, octanoyl-ACP => dihydrolipoyl-E2/H (M00881)
